Pathway: Monobactam biosynthesis - Nocardiopsis sp. M1B1
KEGG pathway nocm00261
Organism: Nocardiopsis sp. M1B1
Genes are placed on KEGG's reference pathway by orthology. The organism may not use every step.
Only part of this genome's gene assignments is listed here.
Class: Metabolism > Biosynthesis of other secondary metabolites

## Reactions
Sulfate => Adenylyl sulfate. ATP + Sulfate <=> Diphosphate + Adenylyl sulfate (R00529, EC 2.7.7.4). Catalysed by sulfate adenylyltransferase subunit 2: cysD (ACSTA4_25010).
(2S,4S)-4-Hydroxy-2,3,4,5-tetrahydrodipicolinate => 2,3,4,5-Tetrahydrodipicolinate. 2,3,4,5-Tetrahydrodipicolinate + NAD+ + H2O <=> (2S,4S)-4-Hydroxy-2,3,4,5-tetrahydrodipicolinate + NADH + H+ (R04198, EC 1.17.1.8). Catalysed by 4-hydroxy-tetrahydrodipicolinate reductase: dapB (ACSTA4_07405).
(2S,4S)-4-Hydroxy-2,3,4,5-tetrahydrodipicolinate => 2,3,4,5-Tetrahydrodipicolinate. 2,3,4,5-Tetrahydrodipicolinate + NADP+ + H2O <=> (2S,4S)-4-Hydroxy-2,3,4,5-tetrahydrodipicolinate + NADPH + H+ (R04199, EC 1.17.1.8). Catalysed by 4-hydroxy-tetrahydrodipicolinate reductase: dapB.
